Vitamin B6 metabolism in [Clostridium] fimetarium
Subsystem of 99656.0 (lanl/friendlyNets), a genome-scale metabolic model of [Clostridium] fimetarium. It holds 4 reactions and 4 genes.
The model file names no subsystems; reactions are grouped by the subsystem or pathway that their identifiers have in BiGG, VMH, KEGG or MetaCyc, so a group may be only a fragment of its pathway.

- 1-deoxy-D-xylulose5-phosphate + 3-Amino-2-oxopropyl phosphate => Phosphate + Pyridoxine phosphate + 2 H2O + H+ in the cytosol. pyridoxine 5'-phosphate synthase (EC 2.6.99.2), encoded by MCM1406777.1.
- 4-Phosphoerythronate + NAD <=> 2-Oxo-3-hydroxy-4-phosphobutanoate + NADH + H+ in the cytosol. 4-phospho-D-erythronate:NAD+ 2-oxidoreductase (EC 1.1.1.290), encoded by MCM1406054.1.
- 2-Oxoglutarate + 4-(Phosphonooxy)-threonine <=> L-Glutamate + 2-Oxo-3-hydroxy-4-phosphobutanoate in the cytosol. O-Phospho-4-hydroxy-L-threonine:2-oxoglutarate aminotransferase (EC 2.6.1.52), encoded by MCM1405437.1.
- 4-(Phosphonooxy)-threonine + H2O => 4-Hydroxy-L-threonine + Phosphate in the cytosol. O-Phospho-4-hydroxy-L-threonine phospho-lyase (adding water) (EC 4.2.3.1), encoded by MCM1405799.1.

Genes: MCM1406777.1, MCM1406054.1, MCM1405799.1, MCM1405437.1